One subsystem of SRR9220797.asm1 (Gibbons-Lab/2021_microbiome_course_data), a genome-scale metabolic model of an organism or community that the file does not name: 16 reactions and 20 genes.
The model file names no subsystems; reactions are grouped by the subsystem or pathway that their identifiers have in BiGG, VMH, KEGG or MetaCyc, so a group may be only a fragment of its pathway.

- L-Aspartate + ATP <=> 4-Phospho-L-aspartate + ADP in the cytosol. Aspartate kinase (EC 2.7.2.4), encoded by k141_25_29 or k141_8_27. Rhea 23776, 23777; KEGG R00480; MetaNetX MNXR96085.
- L-Aspartate 4-semialdehyde + NADP+ + Phosphate <=> 4-Phospho-L-aspartate + H+ + NADPH in the cytosol. Aspartate-semialdehyde dehydrogenase (EC 1.2.1.11), encoded by k141_25_27. Rhea 24284, 24285; KEGG R02291; MetaNetX MNXR96039.
- L-Allo-threonine + NADP+ <=> L-2-Amino-3-oxobutanoate + H+ + NADPH in the cytosol. L-allo-threonine dehydrogenase (EC 1.1.1.381), no gene assigned. Rhea 30055, 30056; KEGG R10851; MetaNetX MNXR96121.
- L-Homoserine + NADP+ <=> L-Aspartate 4-semialdehyde + H+ + NADPH in the cytosol. Homoserine dehydrogenase (NADPH) (EC 1.1.1.3), encoded by k141_14_8 or k141_25_29. Rhea 15761, 15762; KEGG R01775; MetaNetX MNXR100734.
- L-Aspartate 4-semialdehyde + Pyruvate => 2,3-Dihydrodipicolinate + 2 H2O + H+ in the cytosol. Dihydrodipicolinate synthase, encoded by k141_8_6. Rhea 14845, 14846; MetaNetX MNXR125801.
- 2,3-Dihydrodipicolinate + H+ + NADPH => NADP+ + 2,3,4,5-Tetrahydrodipicolinate in the cytosol. Dihydrodipicolinate reductase (NADPH) (EC 1.3.1.26), encoded by k141_8_9. MetaNetX MNXR134418.
- H2O + Succinyl-CoA + 2,3,4,5-Tetrahydrodipicolinate => CoA + N-Succinyl-2-L-amino-6-oxoheptanedioate in the cytosol. Tetrahydrodipicolinate succinylase (EC 2.3.1.117), encoded by k141_28_301. Rhea 17325, 17326; KEGG R04365; MetaNetX MNXR104806.
- 2-Oxoglutarate + N-Succinyl-LL-2,6-diaminoheptanedioate <=> L-Glutamate + N-Succinyl-2-L-amino-6-oxoheptanedioate in the cytosol. Succinyldiaminopimelate transaminase (EC 2.6.1.17), encoded by k141_19_41 or k141_20_59 or k141_21_504 or k141_28_33 or k141_28_84. Rhea 11960, 11961; KEGG R04475; MetaNetX MNXR104301.
- ATP + L-Homoserine => ADP + H+ + O-Phospho-L-homoserine in the cytosol. Homoserine kinase (EC 2.7.1.39), encoded by k141_14_7. Rhea 13985, 13986; KEGG R01771; MetaNetX MNXR100737.
- H2O + O-Phospho-L-homoserine => Phosphate + L-Threonine in the cytosol. Threonine synthase (EC 4.2.3.1), encoded by k141_19_6. Rhea 10840, 10841; KEGG R01466; MetaNetX MNXR104846.
- L-Threonine => Acetaldehyde + Glycine in the cytosol. Threonine aldolase (EC 4.1.2.48, 4.1.2.5), encoded by k141_19_5 or k141_21_474. Rhea 19625, 19626; KEGG R00751; MetaNetX MNXR104833.
- H2O + L-Threonine O-3-phosphate => Phosphate + L-Threonine in the periplasm. Phospho-L-threonine phosphatase (periplasmic) (EC 3.1.3), encoded by k141_0_21. Rhea 30579, 30580; MetaNetX MNXR103332.
- H2O + N-Succinyl-LL-2,6-diaminoheptanedioate => LL-2,6-Diaminoheptanedioate + Succinate in the cytosol. Succinyl-diaminopimelate desuccinylase (EC 3.5.1.18), encoded by k141_28_78. Rhea 22608, 22609; KEGG R02734; MetaNetX MNXR104300.
- LL-2,6-Diaminoheptanedioate <=> Meso-2,6-Diaminoheptanedioate in the cytosol. Diaminopimelate epimerase (EC 5.1.1.7), encoded by k141_20_11. Rhea 15393, 15394; KEGG R02735; MetaNetX MNXR97143.
- Meso-2,6-Diaminoheptanedioate + H+ => CO2 + L-Lysine in the cytosol. Diaminopimelate decarboxylase (EC 4.1.1.20), encoded by k141_14_9. Rhea 15101, 15102; KEGG R00451; MetaNetX MNXR97141.
- L-Allo-threonine => Acetaldehyde + Glycine in the cytosol. L-allo-Threonine Aldolase, encoded by k141_19_5.

Genes: k141_25_27, k141_25_29, k141_8_27, k141_14_9, k141_20_11, k141_8_9, k141_8_6, k141_14_8, k141_14_7, k141_0_21, k141_28_78, k141_19_41, k141_20_59, k141_21_504, k141_28_33, k141_28_84, k141_28_301, k141_19_5, k141_21_474, k141_19_6

Subsystem: Threonine and Lysine Metabolism